2014_05_05_model (marichards/methanococcus): Valine, leucine and isoleucine degradation
Organism: Methanococcus maripaludis S2
3 reactions and 1 gene.
The model file names no subsystems; reactions are grouped by the subsystem or pathway that their identifiers have in BiGG, VMH, KEGG or MetaCyc, so a group may be only a fragment of its pathway.

1. L-Leucine:2-oxoglutarate aminotransferase (rxn00806_c0), EC 2.6.1.42, 2.6.1.6, 2.6.1.67
   2-Oxoglutarate + L-Leucine ⇌ L-Glutamate + 4MOP  (cytosol)
   Genes: fig|267377.1.peg.132

2. L-Isoleucine:2-oxoglutarate aminotransferase (rxn01575_c0), EC 2.6.1.42
   2-Oxoglutarate + L-Isoleucine ⇌ L-Glutamate + 3MOP  (cytosol)
   Genes: fig|267377.1.peg.132

3. L-Valine:2-oxoglutarate aminotransferase (rxn00903_c0), EC 2.6.1.42, 2.6.1.6
   2-Oxoglutarate + L-Valine ⇌ 3-Methyl-2-oxobutanoate + L-Glutamate  (cytosol)
   Genes: fig|267377.1.peg.132